dTDP-L-daunosamine biosynthesis in Alistipes putredinis DSM 17216
Subsystem of Generated by homology with MetaCyc database (JunGeng/Microbiota-D3), a genome-scale metabolic model of Alistipes putredinis DSM 17216. It holds 3 reactions and 3 genes.

reaction | equation | compartment | EC | gene rule | PMID
glucose-1-phosphate thymidylyltransferase;dTDP-glucose pyrophosphorylase | alpha-D-glucopyranose 1-phosphate + H+ + dTTP → dTDP-alpha-D-glucose + diphosphate | system | 2.7.7.24 | rfbA [WP_004327768.1] | -
dTDP-glucose 4,6-dehydratase;dTDP-D-glucose 4,6-dehydratase;dTDP-glucose-4,6-dehydratase | dTDP-alpha-D-glucose → dTDP-4-dehydro-6-deoxy-alpha-D-glucopyranose + H2O | system | 4.2.1.46 | rfbB [WP_004327762.1] | -
dTDP-4-dehydro-6-deoxy-alpha-D-glucose 3,5-epimerase;dTDP-4-dehydrorhamnose 3,5-epimerase;dTDP-4-keto-6-deoxyglucose 3,5-epimerase;dTDP-4-dehydro-6-deoxy-glucose-3,5-epimerase;dTDP-alpha-L-rhamnose synthase | dTDP-4-dehydro-6-deoxy-alpha-D-glucopyranose → dTDP-4-dehydro-beta-L-rhamnose | system | 5.1.3.13 | rfbC [WP_004327766.1] | -

Genes: rfbA, rfbB, rfbC